# Glycolysis / Gluconeogenesis - Mycoplasma putrefaciens Mput9231
KEGG pathway mput00010
Organism: Mycoplasma putrefaciens Mput9231 (Prokaryotes > Bacteria > Mycoplasmatota > Mycoplasma)
The steps and any description are KEGG's general ones. This genome's genes are matched to them by orthology.
Only part of this genome's gene assignments is listed here.
Class: Metabolism > Carbohydrate metabolism

Glycolysis, core module involving three-carbon compounds (module M00002, complete in this genome)
1. Glycerone phosphate <=> D-Glyceraldehyde 3-phosphate. D-Glyceraldehyde 3-phosphate <=> Glycerone phosphate (R01015, EC 5.3.1.1). Catalysed by triosephosphate isomerase (TIM): tpi (MPUT9231_1230).
2. D-Glyceraldehyde 3-phosphate <=> 3-Phospho-D-glyceroyl phosphate. D-Glyceraldehyde 3-phosphate + Orthophosphate + NAD+ <=> 3-Phospho-D-glyceroyl phosphate + NADH + H+ (R01061, EC 1.2.1.12). Catalysed by glyceraldehyde 3-phosphate dehydrogenase (phosphorylating): gap (MPUT9231_5430).
3. 3-Phospho-D-glyceroyl phosphate <=> 3-Phospho-D-glycerate. ATP + 3-Phospho-D-glycerate <=> ADP + 3-Phospho-D-glyceroyl phosphate (R01512, EC 2.7.2.3). Catalysed by phosphoglycerate kinase: pgk (MPUT9231_5420).
4. 3-Phospho-D-glycerate <=> 2-Phospho-D-glycerate. 2-Phospho-D-glycerate <=> 3-Phospho-D-glycerate (R01518, EC 5.4.2.12). Catalysed by 2,3-bisphosphoglycerate-independent phosphoglycerate mutase: gpmI (MPUT9231_1250).
5. 2-Phospho-D-glycerate <=> Phosphoenolpyruvate. 2-Phospho-D-glycerate <=> Phosphoenolpyruvate + H2O (R00658, EC 4.2.1.11). Catalysed by enolase 1/2/3: eno (MPUT9231_1460).
6. Phosphoenolpyruvate => Pyruvate. ATP + Pyruvate <=> ADP + Phosphoenolpyruvate (R00200, EC 2.7.1.40). Catalysed by pyruvate kinase: pyk (MPUT9231_1540).

Glycolysis (Embden-Meyerhof pathway), glucose => pyruvate (module M00001, partly present)
1. alpha-D-Glucose => alpha-D-Glucose 6-phosphate. Reaction R01786 or R02189 or R09085.
2. alpha-D-Glucose 6-phosphate <=> D-Fructose 6-phosphate (R13199, EC 5.3.1.9). Catalysed by glucose-6-phosphate isomerase: pgi (MPUT9231_4750).
3. D-Fructose 6-phosphate => D-Fructose 1,6-bisphosphate. ATP + D-Fructose 6-phosphate <=> ADP + D-Fructose 1,6-bisphosphate (R00756, EC 2.7.1.11). Catalysed by 6-phosphofructokinase 1: pfk (MPUT9231_1530).
4. D-Fructose 1,6-bisphosphate <=> Glycerone phosphate + D-Glyceraldehyde 3-phosphate (R01068, EC 4.1.2.13). Catalysed by fructose-bisphosphate aldolase, class II: fbaA2 (MPUT9231_0410).
5. Glycerone phosphate <=> D-Glyceraldehyde 3-phosphate. Reaction R01015 (tpi), as in step 1 of module M00002.
6. D-Glyceraldehyde 3-phosphate <=> 3-Phospho-D-glyceroyl phosphate. Reaction R01061 (gap), as in step 2 of module M00002.
7. 3-Phospho-D-glyceroyl phosphate <=> 3-Phospho-D-glycerate. Reaction R01512 (pgk), as in step 3 of module M00002.
8. 3-Phospho-D-glycerate <=> 2-Phospho-D-glycerate. Reaction R01518 (gpmI), as in step 4 of module M00002.
9. 2-Phospho-D-glycerate <=> Phosphoenolpyruvate. Reaction R00658 (eno), as in step 5 of module M00002.
10. Phosphoenolpyruvate => Pyruvate. Reaction R00200 (pyk), as in step 6 of module M00002.

Further reactions
- Pyruvate + Thiamin diphosphate => 2-(alpha-Hydroxyethyl)thiamine diphosphate. Pyruvate + Thiamin diphosphate <=> 2-(alpha-Hydroxyethyl)thiamine diphosphate + CO2 (R00014, EC 1.2.4.1). Catalysed by pyruvate dehydrogenase E1 component subunit alpha: pdhA (MPUT9231_1620); pyruvate dehydrogenase E1 component subunit beta: pdhB (MPUT9231_1630).
- 2-(alpha-Hydroxyethyl)thiamine diphosphate + Enzyme N6-(lipoyl)lysine <=> [Dihydrolipoyllysine-residue acetyltransferase] S-acetyldihydrolipoyllysine + Thiamin diphosphate (R03270, EC 1.2.4.1). Catalysed by pyruvate dehydrogenase E1 component subunit alpha: pdhA; pyruvate dehydrogenase E1 component subunit beta: pdhB.
- Enzyme N6-(dihydrolipoyl)lysine <=> Enzyme N6-(lipoyl)lysine. Enzyme N6-(dihydrolipoyl)lysine + NAD+ <=> Enzyme N6-(lipoyl)lysine + NADH + H+ (R07618, EC 1.8.1.4). Catalysed by dihydrolipoyl dehydrogenase: pdhD-1 (MPUT9231_1570), pdhD-2 (MPUT9231_1650).
- alpha-D-Glucose 6-phosphate <=> beta-D-Glucose 6-phosphate (R02739, EC 5.3.1.9). Catalysed by glucose-6-phosphate isomerase: pgi.
- alpha-D-Glucose 6-phosphate <=> beta-D-Fructose 6-phosphate (R02740, EC 5.3.1.9). Catalysed by glucose-6-phosphate isomerase: pgi.
- D-Glyceraldehyde 3-phosphate => 3-Phospho-D-glycerate. D-Glyceraldehyde 3-phosphate + NADP+ + H2O <=> 3-Phospho-D-glycerate + NADPH + H+ (R01058, EC 1.2.1.9). Catalysed by glyceraldehyde-3-phosphate dehydrogenase (NADP+): gapN (MPUT9231_4710).
- (S)-Lactate <=> Pyruvate. (S)-Lactate + NAD+ <=> Pyruvate + NADH + H+ (R00703, EC 1.1.1.27). Catalysed by L-lactate dehydrogenase: ldh (MPUT9231_7060).
- D-Glucose 1-phosphate <=> alpha-D-Glucose 6-phosphate (R00959, EC 5.4.2.2). Catalysed by phosphoglucomutase: manB (MPUT9231_6200).
- D-Glucose => alpha-D-Glucose 6-phosphate. Protein N(pi)-phospho-L-histidine + D-Glucose <=> Protein histidine + alpha-D-Glucose 6-phosphate (R02738, EC 2.7.1.199). Catalysed by sugar PTS system EIIA component: MPUT9231_1740; glucose PTS system EIICB or EIICBA component: ptsG (MPUT9231_6250); maltose/glucose PTS system EIICB component: MPUT9231_0640.
- Salicin => Salicin 6-phosphate. Protein N(pi)-phospho-L-histidine + Salicin <=> Protein histidine + Salicin 6-phosphate (R04394, EC 2.7.1.-). Catalysed by sugar PTS system EIIA component: MPUT9231_1740.
- Arbutin => Arbutin 6-phosphate. Protein N(pi)-phospho-L-histidine + Arbutin <=> Protein histidine + Arbutin 6-phosphate (R05132, EC 2.7.1.-). Catalysed by sugar PTS system EIIA component: MPUT9231_1740.

Modules complete in this genome
- Glycolysis, core module involving three-carbon compounds (M00002)
